# Cardiolipin Biosynthesis CL(8:0/11:0/i-16:0/i-17:0) (SMP0304796)

Organism: Mus musculus
Category: Metabolite Pathway / Metabolic

## Reactions among these elements
1. Dihydroxyacetone phosphate + NADH => Glycerol 3-phosphate + NAD; catalyst: Glycerol-3-phosphate dehydrogenase [NAD(+)], cytoplasmic (Gpd1)
2. Octanoyl-CoA + Glycerol 3-phosphate => Coenzyme A + LysoPA(8:0/0:0); catalyst: Glycerol-3-phosphate acyltransferase (Gpam)

## Proteins
Glycerol-3-phosphate dehydrogenase [NAD(+)], cytoplasmic (Gpd1, P13707); Glycerol-3-phosphate dehydrogenase [NAD(+)], cytoplasmic (Gpd1, Q5DTS5); 1-Acyl-sn-glycerol-3-phosphate acyltransferase epsilon (Agpat5, Q9D1E8); 1-acyl-sn-glycerol-3-phosphate acyltransferase epsilon (Agpat5, Q8CGN6); Phosphatidate cytidylyltransferase 2 (Cds2, Q99L43); Phosphatidate cytidylyltransferase 2 (Cds2, Q6NSU1); CDP-diacylglycerol--glycerol-3-phosphate 3-phosphatidyltransferase, mitochondrial (Pgs1, Q8BHF7); CDP-diacylglycerol--glycerol-3-phosphate 3-phosphatidyltransferase, mitochondrial (Pgs1, Q8R4R7); Phosphatidylglycerophosphatase and protein-tyrosine phosphatase 1 (Ptpmt1, Q66GT5); Phosphatidylglycerophosphatase and protein-tyrosine phosphatase 1 (Ptpmt1, Q9D622); Glycerol-3-phosphate acyltransferase; Cardiolipin synthase

## Genes in the diagram
Gpam, Crls1

## Metabolites
CDP-DG(i-16:0/i-17:0); Coenzyme A; Cytidine monophosphate; Cytidine triphosphate; Dihydroxyacetone phosphate; Glycerol 3-phosphate; Hydrogen Ion; LysoPA(8:0/0:0); NAD; NADH; Octanoyl-CoA; PG(16:0/16:0); Phosphate; Pyrophosphate; Undecanoyl-CoA; Water

## Description
Cardiolipin (CL) is an important component of the inner mitochondrial membrane where it constitutes about 20% of the total lipid composition. It is essential for the optimal function of numerous enzymes that are involved in mitochondrial energy metabolism (Wikipedia). Cardiolipin biosynthesis occurs mainly in the mitochondria, but there also exists an alternative synthesis route for CDP-diacylglycerol that takes place in the endoplasmic reticulum. This second route may supplement this pathway. All membrane-localized enzymes are coloured dark green in the image. First, dihydroxyacetone phosphate (or glycerone phosphate) from glycolysis is used by the cytosolic enzyme glycerol-3-phosphate dehydrogenase [NAD(+)] to synthesize sn-glycerol 3-phosphate. Second, the mitochondrial outer membrane enzyme glycerol-3-phosphate acyltransferase esterifies an acyl-group to the sn-1 position of sn-glycerol 3-phosphate to form 1-acyl-sn-glycerol 3-phosphate (lysophosphatidic acid or LPA). Third, the enzyme 1-acyl-sn-glycerol-3-phosphate acyltransferase converts LPA into phosphatidic acid (PA or 1,2-diacyl-sn-glycerol 3-phosphate) by esterifying an acyl-group to the sn-2 position of the glycerol backbone. PA is then transferred to the inner mitochondrial membrane to continue cardiolipin synthesis. Fourth, magnesium-dependent phosphatidate cytidylyltransferase catalyzes the conversion of PA into CDP-diacylglycerol. Fifth, CDP-diacylglycerol--glycerol-3-phosphate 3-phosphatidyltransferase synthesizes phosphatidylglycerophosphate (PGP). Sixth, phosphatidylglycerophosphatase and protein-tyrosine phosphatase dephosphorylates PGP to form phosphatidylglycerol (PG). Last, cardiolipin synthase catalyzes the synthesis of cardiolipin by transferring a phosphatidyl group from a second CDP-diacylglycerol to PG. It requires a divalent metal cation cofactor.

## References
PMID 3027100, PMID 3755721, PMID 3015943, PMID 1721057, PMID 16682971, PMID 16141072